# Cardiolipin Biosynthesis CL(18:0/18:0/20:4(5Z,8Z,11Z,14Z)/22:5(4Z,7Z,10Z,13Z,16Z)) (SMP0028066, PW028943)

Organism: Homo sapiens
Category: Metabolite Pathway / Metabolic

## Summary
Cardiolipin (CL) is an important component of the inner mitochondrial membrane where it constitutes about 20% of the total lipid composition. It is essential for the optimal function of numerous enzymes that are involved in mitochondrial energy metabolism. (Wikipedia) Cardiolipin biosynthesis occurs mainly in the mitochondria, but there also exists an alternative synthesis route for CDP-diacylglycerol that takes place in the endoplasmic reticulum. This second route may supplement this pathway. All membrane-localized enzymes are coloured dark green in the image. First, dihydroxyacetone phosphate (or glycerone phosphate) from glycolysis is used by the cytosolic enzyme glycerol-3-phosphate dehydrogenase [NAD(+)] to synthesize sn-glycerol 3-phosphate. Second, the mitochondrial outer membrane enzyme glycerol-3-phosphate acyltransferase esterifies an acyl-group to the sn-1 position of sn-glycerol 3-phosphate to form 1-acyl-sn-glycerol 3-phosphate (lysophosphatidic acid or LPA). Third, the enzyme 1-acyl-sn-glycerol-3-phosphate acyltransferase converts LPA into phosphatidic acid (PA or 1,2-diacyl-sn-glycerol 3-phosphate) by esterifying an acyl-group to the sn-2 position of the glycerol backbone. PA is then transferred to the inner mitochondrial membrane to continue cardiolipin synthesis. Fourth, magnesium-dependent phosphatidate cytidylyltransferase catalyzes the conversion of PA into CDP-diacylglycerol. Fifth, CDP-diacylglycerol--glycerol-3-phosphate 3-phosphatidyltransferase synthesizes phosphatidylglycerophosphate (PGP). Sixth, phosphatidylglycerophosphatase and protein-tyrosine phosphatase dephosphorylates PGP to form phosphatidylglycerol (PG). Last, cardiolipin synthase catalyzes the synthesis of cardiolipin by transferring a phosphatidyl group from a second CDP-diacylglycerol to PG. It requires a divalent metal cation cofactor.

## Steps
1. NADH + Dihydroxyacetone phosphate + Hydrogen Ion => NAD + Glycerol 3-phosphate; catalysed by Glycerol-3-phosphate dehydrogenase [NAD(+)], cytoplasmic (GPD1)
2. Stearoyl-CoA + Glycerol 3-phosphate => Coenzyme A + LPA(18:0/0:0); catalysed by Glycerol-3-phosphate acyltransferase 1, mitochondrial (GPAM)
3. Stearoyl-CoA + LPA(18:0/0:0) => Coenzyme A + PA(18:0/18:0); catalysed by 1-acyl-sn-glycerol-3-phosphate acyltransferase epsilon (AGPAT5)
4. Cytidine triphosphate + PA(18:0/18:0) => Pyrophosphate + CDP-DG(18:0/18:0); catalysed by Phosphatidate cytidylyltransferase 2 (CDS2); EC 2.7.7.41
5. CDP-DG(18:0/18:0) + Glycerol 3-phosphate => Cytidine monophosphate + PGP(18:0/18:0); catalysed by CDP-diacylglycerol--glycerol-3-phosphate 3-phosphatidyltransferase, mitochondrial (PGS1); EC 2.7.8.5
6. Water + PGP(18:0/18:0) => PG(18:0/18:0) + Phosphate; catalysed by Phosphatidylglycerophosphatase and protein-tyrosine phosphatase 1 (PTPMT1)
7. PG(18:0/18:0) + CDP-DG(20:4(5Z,8Z,11Z,14Z)/22:5(4Z,7Z,10Z,13Z,16Z)) => Cytidine monophosphate + CL(18:0/18:0/20:4(5Z,8Z,11Z,14Z)/22:5(4Z,7Z,10Z,13Z,16Z)); catalysed by Cardiolipin synthase (CRLS1)

## Linked pathways
Glycolysis via Dihydroxyacetone phosphate

## Proteins
Phosphatidate cytidylyltransferase 2 (CDS2, O95674); Cardiolipin synthase (CRLS1, Q9UJA2); CDP-diacylglycerol--glycerol-3-phosphate 3-phosphatidyltransferase, mitochondrial (PGS1, Q32NB8); Glycerol-3-phosphate acyltransferase 1, mitochondrial (GPAM, Q9HCL2); Glycerol-3-phosphate dehydrogenase [NAD(+)], cytoplasmic (GPD1, P21695); Phosphatidylglycerophosphatase and protein-tyrosine phosphatase 1 (PTPMT1, Q8WUK0); 1-acyl-sn-glycerol-3-phosphate acyltransferase epsilon (AGPAT5, Q9NUQ2)

## Metabolites
CDP-DG(18:0/18:0); CDP-DG(20:4(5Z,8Z,11Z,14Z)/22:5(4Z,7Z,10Z,13Z,16Z)); CL(18:0/18:0/20:4(5Z,8Z,11Z,14Z)/22:5(4Z,7Z,10Z,13Z,16Z)); Coenzyme A; Cytidine monophosphate; Cytidine triphosphate; Dihydroxyacetone phosphate; Glycerol 3-phosphate; Hydrogen Ion; LPA(18:0/0:0); NAD; NADH; PA(18:0/18:0); PG(18:0/18:0); PGP(18:0/18:0); Phosphate; Pyrophosphate; Stearoyl-CoA; Water

## References
PMID 16678169, PMID 21173190, PMID 22409430, PMID 18238778, PMID 16460752, PMID 24549054, PMID 7772607, PMID 14702039, PMID 17974005